One subsystem of Nostoc_sp__PCC_7120_net_KBase_model (jackmeersman/ComputationalBiologyResearch), a genome-scale metabolic model of Nostoc sp. PCC 7120 = FACHB-418: 7 reactions and 6 genes.
The model file names no subsystems; reactions are grouped by the subsystem or pathway that their identifiers have in BiGG, VMH, KEGG or MetaCyc, so a group may be only a fragment of its pathway.

1. glycine oxidase, EC 1.4.3.19
   Glycine → 3 H+ + Iminoglycine  (cytosol_0)
   Genes: kb|g.74.peg.3829

2. Thiamin hydrolase, EC 3.5.99.2
   H2O + Thiamin → H+ + Toxopyrimidine + 4-Methyl-5--2-hydroxyethyl-thiazole  (cytosol_0)
   Genes: kb|g.74.peg.378

3. ATP:4-amino-5-hydroxymethyl-2-methylpyrimidine 5-phosphotransferase, EC 2.7.1.49
   ATP + Toxopyrimidine ⇌ ADP + H+ + 4-Amino-5-phosphomethyl-2-methylpyrimidine  (cytosol_0)
   Genes: kb|g.74.peg.3749

4. ATP:4-amino-2-methyl-5-phosphomethylpyrimidine phosphotransferase, EC 2.7.4.7
   ATP + H+ + 4-Amino-5-phosphomethyl-2-methylpyrimidine ⇌ ADP + 4-Amino-2-methyl-5-diphosphomethylpyrimidine  (cytosol_0)
   Genes: kb|g.74.peg.3749

5. 2 methyl 4 amino 5 hydroxymethylpyrimidine diphosphate 4 methyl 5 2 phosphoethyl thiazole 2 methyl 4 aminopyridine 5 methenyltransferase, EC 2.5.1.3
   4-Methyl-5--2-phosphoethyl-thiazole + 4-Amino-2-methyl-5-diphosphomethylpyrimidine ⇌ PPi + Thiamine phosphate  (cytosol_0)
   Genes: kb|g.74.peg.566

6. ATP:thiamin-phosphate phosphotransferase, EC 2.7.4.16
   ATP + H+ + Thiamine phosphate ⇌ ADP + TPP  (cytosol_0)
   Genes: kb|g.74.peg.5178

7. 1-Deoxy-D-xylulose-5-phosphate pyruvate-lyase (carboxylating), EC 2.2.1.7
   Pyruvate + H+ + Glyceraldehyde3-phosphate → CO2 + 1-deoxy-D-xylulose5-phosphate  (cytosol_0)
   Genes: kb|g.74.peg.6425

Genes: kb|g.74.peg.566, kb|g.74.peg.3749, kb|g.74.peg.3829, kb|g.74.peg.378, kb|g.74.peg.6425, kb|g.74.peg.5178

Subsystem: Thiamine metabolism